One subsystem of Path2Models BMID000000141136, a genome-scale metabolic model of Methanococcus maripaludis X1: 1 reaction and 6 genes.
The model assigns no subsystems; reactions are grouped by the KEGG pathway of their KEGG reaction, so a group may be only a fragment of its pathway. Arrows are two-way because the pipeline did not curate directions.

1. R08034, EC 1.12.7.2, 1.12.99.6, 1.2.7.1, 1.2.7.4, 1.2.99.2, 2.1.1.245
   2,4-Diamino-6-nitrotoluene ⇌ 2,4-Diamino-6-hydroxylaminotoluene  (intracellular)
   Genes: porB or porA or porD or GYY_RS08210 or GYY_RS08185 or GYY_RS08190

Subsystem: Nitrotoluene degradation